AGORA2 Staphylococcus aureus 04 02981: Phenylalanine metabolism
Organism: Staphylococcus aureus 04 02981
11 reactions and 13 genes.

- D-Erythrose 4-phosphate + H2O + Phosphoenolpyruvate → 2-Dehydro-3-deoxy-D-arabino-heptonate 7-phosphate + phosphate in the cytosol. 3-deoxy-D-arabino-heptulosonate 7-phosphate synthetase (EC 4.1.2.15), encoded by unknown genes and SA2981_RS08960.
- 2-Dehydro-3-deoxy-D-arabino-heptonate 7-phosphate → 3-Dehydroquinate + phosphate in the cytosol. 3-dehydroquinate synthase (EC 4.2.3.4), encoded by SA2981_RS07520.
- 3-Dehydroquinate → 3-Dehydroshikimate + H2O in the cytosol. 3-dehydroquinate dehydratase, irreversible (EC 4.2.1.10), encoded by SA2981_RS04160.
- 3-Dehydroshikimate + H+ + NADPH ⇌ NADP+ + Shikimate in the cytosol. shikimate dehydrogenase (EC 1.1.1.25), encoded by SA2981_RS08210.
- ATP + Shikimate → ADP + H+ + Shikimate 5-phosphate in the cytosol. shikimate kinase (EC 2.7.1.71), encoded by 703339.3.1523_1.peg.
- Phosphoenolpyruvate + Shikimate 5-phosphate ⇌ 5-O-(1-Carboxyvinyl)-3-phosphoshikimate + phosphate in the cytosol. 3-phosphoshikimate 1-carboxyvinyltransferase (EC 2.5.1.19), encoded by 703339.3.1447_6.peg.
- 5-O-(1-Carboxyvinyl)-3-phosphoshikimate → chorismate + phosphate in the cytosol. chorismate synthase (EC 4.2.3.5), encoded by 703339.3.1449.peg.
- chorismate → Prephenate in the cytosol. chorismate mutase (EC 5.4.99.5), encoded by 703339.3.1728_10.peg.
- L-Arogenate + Oxaloacetate ⇌ L-aspartate + Prephenate in the cytosol. L-arogenate:2-oxoglutarate aminotransferase (EC 2.6.1.57), encoded by 703339.3.108_21.peg or 703339.3.109_21.peg or 703339.3.1934_21.peg or 703339.3.708_17.peg.
- H+ + Prephenate → CO2 + H2O + keto-phenylpyruvate in the cytosol. prephenate dehydratase (EC 4.2.1.51), encoded by 703339.3.1912_13.peg.
- 2-Oxoglutarate + L-phenylalanine ⇌ L-glutamate + keto-phenylpyruvate in the cytosol. Phenylalanine Transaminase (EC 2.6.1.1, 2.6.1.42, 2.6.1.5, 2.6.1.57, 2.6.1.58, 2.6.1.9), encoded by 703339.3.108_21.peg or 703339.3.109_21.peg or 703339.3.1934_21.peg or 703339.3.708_17.peg.

Genes: 703339.3.1728_10.peg, 703339.3.1449.peg, SA2981_RS08960, SA2981_RS07520, SA2981_RS04160, 703339.3.108_21.peg, 703339.3.109_21.peg, 703339.3.1934_21.peg, 703339.3.708_17.peg, 703339.3.1912_13.peg, 703339.3.1447_6.peg, SA2981_RS08210, 703339.3.1523_1.peg